filtered-Reactions.tbl (DriesClose/Validation-PaRMMoSaHN): 9-cis, 11-trans-octadecadienoyl-CoA degradation (isomerase-dependent, yeast)
Organism: an organism or community that the file does not name
5 reactions and 1 gene.

1. acyl-CoA oxidase (octadecanoyl-CoA), peroxisomal (rxn09475_c0), EC 1.3.3.6
   H+ + O2 + strcoa → H2O2 + (2E)-Octadecenoyl-CoA  (cytosol)
   Genes: BPNJPA_01080

2. acyl-CoA oxidase (hexadecanoyl-CoA), peroxisomal (rxn09476_c0), EC 1.3.3.6
   O2 + Palmitoyl-CoA → H2O2 + (2E)-Hexadecenoyl-CoA  (cytosol)
   Genes: BPNJPA_01080

3. acyl-CoA oxidase (rxn09477_c0), EC 1.3.3.6
   O2 + Myristoyl-CoA → H2O2 + (2E)-Tetradecenoyl-CoA  (cytosol)
   Genes: BPNJPA_01080

4. acyl-CoA oxidase (dodecanoyl-CoA), peroxisomal (rxn09478_c0), EC 1.3.3.6
   O2 + Lauroyl-CoA → H2O2 + (2E)-Dodecenoyl-CoA  (cytosol)
   Genes: BPNJPA_01080

5. acyl-CoA oxidase (decanoyl-CoA), peroxisomal (rxn09479_c0), EC 1.3.3.6
   O2 + Decanoyl-CoA → H2O2 + (2E)-Decenoyl-CoA  (cytosol)
   Genes: BPNJPA_01080